Isolated in Homo sapiens
Subsystem of blankName (saracardoso/Metabolic_Models), a genome-scale metabolic model of Homo sapiens. It holds 21 reactions and 474 genes.

- cocaine + H2O => benzoate + ecgonine-methyl ester + H+ in the cytosol. MAR08643 (EC 3.1.1.1, 3.1.1.84, 3.1.1.56), encoded by CES5A or CES3 or CES2 or CES1.
- cocaine + H2O => benzoate + ecgonine-methyl ester + H+ in the endoplasmic reticulum. MAR08645 (EC 3.1.1.84), encoded by CES2. Closed in the default model.
- H2O + isomaltose => 2 glucose in the extracellular. MAR09465 (EC 3.2.1.10), encoded by SI. PMID 17194452. Closed in the default model.
- hippurate + SAM => H+ + O-methylhippurate + SAH in the cytosol. MAR09474 (EC 2.1.1.6), encoded by COMT or LRRC51 or TOMT. PMID 4436409. Closed in the default model.
- 2 H2O + kinetensin => kinetensin 1-3 + kinetensin 4-8 + leucine in the extracellular. MAR09483 (EC 3.4.21.59), encoded by TPSD1 or TPSAB1 or TPSB2. PMID 1800960. Closed in the default model.
- GTP + L-hydroxylysine <=> GDP + 5-Phosphonooxy-L-lysine in the cytosol. MAR09801 (EC 2.7.1.81), encoded by HYKK.
- H2O + 5-Phosphonooxy-L-lysine => 2-aminoadipate 6-semialdehyde + H+ + NH3 + Pi in the cytosol. MAR09807 (EC 4.2.3.134), encoded by PHYKPL.
- H2O + lactose-6-phosphate => lactose + Pi in the extracellular. MAR09556 (EC 3.2.1.23), encoded by LCT and GLB1L and GLB1 and TMPPE. PMID 3109378. Closed in the default model.
- H2O + retinyl palmitate => H+ + palmitate + retinol in the extracellular. MAR09561, encoded by CLPS. PMID 10769148, 8017323.
- gamma-glutamyl-beta-cyanoalanine + H2O => glutamate + H+ + L-3-cyanoalanine in the extracellular. MAR09571 (EC 2.3.2.2), encoded by GGT5 or GGT1 or GGTLC2 or GGT7 or GGT2P or GGT6 or GGTLC3. PMID 1968061. Closed in the default model.
- glutamate + 2 H+ + L-3-cyanoalanine => CO2 + gamma-glutamyl-3-aminopropiononitrile + H2O in the extracellular. MAR09572 (EC 2.3.2.2), encoded by GGT5 or GGT1 or GGTLC2 or GGT7 or GGT2P or GGT6 or GGTLC3. PMID 1968061. Closed in the default model.
- ATP + 2 D-alanine => ADP + H+ + Pi + D-alanyl-D-alanine in the cytosol. Formation of Alanylalanine (EC 6.3.2.4), no gene assigned. Closed in the default model.
- H2O + D-alanyl-D-alanine => 2 alanine in the cytosol. Hydrolysis of Alanylalanine, encoded by CNDP2 or CNDP1. PMID 6993048, 4652039, 4919261, 20178671, 12473676. Closed in the default model.
- 2 [phosphorylase B] + 4 ATP => [phosphorylase A] + 4 ADP in the cytosol. MAR09488 (EC 2.7.11.19), encoded by (PHKA1 and PHKB and PHKG1) or PHKA2 or CALM2 or PHKG2 or CALM3 or CALM1. Closed in the default model.
- [phosphorylase A] + 4 H2O => 2 [phosphorylase B] + 4 H+ + 4 Pi in the cytosol. MAR09489 (EC 3.1.3.17), no gene assigned. Closed in the default model.
- MAM00190c + ATP => [myosin light chain]-phosphate + ADP in the cytosol. MAR09493 (EC 2.7.11.18), encoded by MYLK or MYLK2 or OBSL1 or MYLK3 or MYLK4. Closed in the default model.
- [myosin light chain]-phosphate + H2O => MAM00190c + H+ + Pi in the cytosol. MAR09494 (EC 3.1.3.53), no gene assigned. Closed in the default model.
- [pyruvate dehydrogenase (acetyl transferring)]-phosphate + H2O => [pyruvate dehydrogenase (acetyl transferring)] + Pi in the cytosol. MAR09516 (EC 3.1.3.43), encoded by PDP1 or PDP2. Closed in the default model.
- [pyruvate dehydrogenase (acetyl transferring)] + ATP => [pyruvate dehydrogenase (acetyl transferring)]-phosphate + ADP + H+ in the cytosol. MAR09517 (EC 2.7.11.2), encoded by PDK4 or PDK2 or PDK3 or PDK1. Closed in the default model.
- [protein] + ATP => ADP + phosphoprotein in the cytosol. MAR09577 (EC 2.7.11.1, 2.7.11.8, 2.7.11.9, 2.7.11.10, 2.7.11.11, 2.7.11.12, 2.7.11.13, 2.7.11.17, 2.7.11.21, 2.7.11.22, 2.7.11.24, 2.7.11.25, 2.7.11.30, 2.7.12.1, 2.7.12.2), encoded by (TGFBR1 and TGFBR2) or (IKBKB and CHUK) or (TRPM7 and TRPM6) or (CSNK2A2 and CSNK2A1) or (CDK8 and CDK19) or (RAF1 and BRAF) or CAMKK1 or PRKAR2B or MAP3K14 or MAP3K9 or CDKL3 or MARK4 or CDKL5 or CAMK1G or CDK11A or DYRK4 or MAP4K3 or MAP4K5 or CLK1 or PRKCH or VRK2 or MAP2K3 or DAPK2 or TRIO or MAPK9 or EIF2AK2 or CDK14 or CAMK2B or RIOK2 or CDK17 or WNK1 or HIPK2 or PKN2 or MAP2K4 or SLK or PRKCQ or CDK13 or PRKCZ or ROCK1 or MAST4 or MAPK6 or TESK2 or CSNK2A2 or CAMK2A or MAP4K4 or RPS6KA2 or MYO3B or PRKACA or RPS6KA6 or SPEG or MARK2 or STK10 or MAP3K13 or NUAK1 or MARK3 or MAP2K7 or PAK3 or ARAF or MKNK1 or MOK or STK17B or ULK2 or MAP3K4 or MAST2 or EIF2AK1 or NLK or AURKA or MAPKAPK5 or IRAK3 or MAP3K20 or MAP3K1 or MYO3A or SRPK1 or CDC7 or MAST3 or MKNK2 or MAPK1 or CDKL1 or VRK1 or RPS6KA5 or SGK2 or STK4 or CSNK2A1 or PAK5 or RIOK3 or PIM2 or CDK16 or STK24 or MAPK3 or SGK3 or RIPK2 or STK3 or MAP4K1 or DMPK or VRK3 or AURKC or DYRK1B or AKT2 or PRKD2 or MAST1 or CDK6 or PRKAG2 or LIMK1 or TESK1 or MAPK8 or BMPR1A or MAP3K8 or RPS6KB1 or PRKAR1A or MAP2K6 or MAPK10 or HIPK3 or CAMKK2 or MAK or MAPK14 or STK38 or CILK1 or PRP4K or TTK or CERT1 or CLK4 or CSNK1A1 or PRKAR2A or NEK11 or MAPKAPK3 or ACVR2B or NEK4 or ACVR1 or STK16 or PASK or STK25 or PRKD3 or AAK1 or MARK1 or AKT3 or CDK18 or NEK2 or RPS6KA1 or STK11 or SGK1 or NEK6 or NEK9 or MASTL or ACVR2A or CIT or PKN1 or CDK2 or ACVR1C or RIOK1 or GTF2F1 or STK35 or WNK4 or PRKCG or MAP2K2 or DYRK2 or PKMYT1 or EIF2AK4 or RIPK3 or PRKCSH or STK33 or PAK4 or MAP3K10 or PNCK or LATS1 or PRKAB2 or PRKAA1 or DSTYK or DCLK1 or CSNK1G2 or CDK7 or IRAK2 or CAMK1 or ROCK2 or ERN2 or STK26 or TAOK3 or SRPK2 or MAP3K7 or AMHR2 or CDK4 or ACVR1B or NEK3 or RPS6KC1 or CDK9 or PIM1 or RIPK1 or NEK1 or MAP2K5 or PAK6 or CDK15 or PRKG2 or BMPR1B or BMP2K or CDKL2 or ACVRL1 or MAP3K12 or TSSK4 or ULK3 or PDPK1 or MINK1 or CSNK1D or MAPK4 or HUNK or AKT1 or PLK4 or MAP3K6 or PRKACB or DYRK3 or MAP3K21 or CDC42BPA or CAMK2D or PLK2 or MYLK4 or TLK2 or CASK or TAF1 or PSKH2 or CAMK2G or PAK1 or ATM or CHEK1 or TAOK2 or LATS2 or CSNK1G3 or NEK7 or UHMK1 or CAMK4 or STK32B or PRKCA or LRRK1 or TNIK or TTN or CDK20 or MAPK13 or BUB1B or SMG1 or DYRK1A or PINK1 or PSKH1 or KALRN or PKN3 or BRSK1 or TAOK1 or SIK3 or NEK8 or RPS6KA4 or PRKAA2 or TSSK3 or MAPKAPK2 or HIPK1 or STK36 or NUAK2 or PRKCI or SNRK or PRKCD or STK17A or CDK5 or FASTK or PRKACG or WNK2 or MELK or STK32C or ILK or WEE1 or MAPK7 or PRKCB or PLK1 or CDK12 or DAPK3 or ULK4 or MAP4K2 or PBK or MLKL or MAP2K1 or CSNK1G1 or STK32A or BUB1 or MAP3K2 or SIK2 or CDK1 or DCLK2 or PRKCE or CDC42BPG or EIF2AK3 or TP53RK or MOS or OXSR1 or MAP3K11 or PLK3 or BRSK2 or ATR or RPS6KB2 or CLK2 or ULK1 or RPS6KA3 or TSSK6 or ERN1 or GAK or AURKB or CLK3 or CSNK1A1L or PAK2 or MAP3K15 or MAPK15 or LMTK1 or LIMK2 or CAMK1D or RIPK4 or TBK1 or CHEK2 or PRKX or IRAK1 or PRKD1 or SRPK3 or CDK10 or MAPK11 or PRKG1 or BCR or MAPK12 or PRKAR1B or SBK1 or LRRK2 or STK31 or PIK3R4 or WNK3 or DAPK1 or NEK5 or MAP3K5 or IRAK4 or PIM3 or TLK1 or STK39 or CDC42BPB or MAP3K3 or BMPR2 or WHR1 or CSNK2B or CDKL4 or TSSK2 or STK38L or TSSK1B or CSNK1E or WEE2 or CDK11B or CDK3 or PRKDC or IKBKE. Closed in the default model.
- H2O + phosphoprotein => [protein] + H+ + Pi in the cytosol. MAR09578 (EC 3.1.3.16), encoded by (PPP3CA and PPP3R1) or (PPP2R1A and PPP2CA) or (PPP2CB and PPP2R1A and PPP2R2A) or PPP5C or PHLPP2 or CTDP1 or PPP2R3A or PPP2R2C or DUSP13B or DUSP12 or PHLPP1 or SSH1 or PPEF1 or PPM1F or CDKN3 or PPM1A or PPP3CB or DUSP3 or PTPMT1 or DUSP16 or EPM2A or DUSP22 or PPM1G or PPP6C or PPP1R3C or DUSP1 or DUSP4 or PPP3CC or RPAP2 or STYXL1 or DUSP9 or PPP1R1B or ILKAP or DUSP26 or PPP1R1A or PPP2R1B or PPM1B or DUSP5 or DUSP6 or SSH2 or DUSP10 or DUSP11 or CTDSP1 or CTDSPL or DUSP15 or PPP4C or PPP1R3A or PPEF2 or PPP2R2B or DUSP2 or DUSP23 or SSU72 or DUSP19 or PPM1K or DUSP7 or PPM1M or UBLCP1 or DUSP18 or PPP2R3B or PPM1D or PPP1CA or SSH3 or PPM1E or CTDSP2 or PPP1R2 or DUSP8 or PPP1CC or PPP3R2 or DUSP28 or DUSP29 or DUSP21 or STYXL2 or PPP1CB or PGAM5 or DUSP14. Closed in the default model.